bin.1.orig (franciscozorrilla/metaGEM): Pyrimidine metabolism
Organism: an organism or community that the file does not name
4 reactions and 3 genes.
The model file names no subsystems; reactions are grouped by the subsystem or pathway that their identifiers have in BiGG, VMH, KEGG or MetaCyc, so a group may be only a fragment of its pathway.

1. DCMP deaminase, EC 3.5.4.12
   DCMP + H+ + H2O ⇌ DUMP + Ammonium  (cytosol)
   Genes: NODE_1694_length_2586_cov_2_791782

2. Thymidylate synthase (FAD dependent), EC 2.1.1.148
   DUMP + H+ + 5,10-Methylenetetrahydrofolate + NADPH → DTMP + NADP+ + 5,6,7,8-Tetrahydrofolate  (cytosol)
   Genes: NODE_2589_length_1992_cov_1_958699

3. Pyrimidine-nucleoside phosphorylase (cytosine), EC 2.4.2.2
   Cytosine + Alpha-D-Ribose 1-phosphate → Cytidine + Phosphate  (cytosol)
   Genes: NODE_6658_length_1194_cov_1_840211

4. Uridine kinase (ITP:Uridine), EC 2.7.1.48
   ITP + Uridine → H+ + IDP + UMP  (cytosol)